AGORA2 Prevotella melaninogenica ATCC 25845: Glutathione metabolism
Organism: Prevotella melaninogenica ATCC 25845
3 reactions and 5 genes.
Reactions are grouped by the subsystem they have in other AGORA2 strains.

1. Alanyl Aminopeptidase (Cys-Gly) (AMPTASECG), EC 3.4.11.1, 3.4.11.2, 3.4.11.23, 3.4.13.-, 3.4.13.18
   L-cysteinylglycine + Water → L-cysteine + Glycine  (cytoplasm)
   Genes: g.2241.peg.123 or g.2241.peg.1090 or g.2241.peg.77 or g.2241.peg.756

2. Glutathione Peroxidase (GTHP), EC 1.11.1.9
   2 Reduced glutathione + Hydrogen peroxide → Oxidized glutathione + 2 Water  (cytoplasm)
   Genes: g.2241.peg.2148 or g.2241.peg.2148

3. glutathione disulfide reductase (GTHRD), EC 1.8.1.7
   2 Reduced glutathione + Nicotinamide adenine dinucleotide phosphate ⇌ Oxidized glutathione + proton + Nicotinamide adenine dinucleotide phosphate - reduced  (cytoplasm)

Genes: g.2241.peg.123, g.2241.peg.1090, g.2241.peg.77, g.2241.peg.756, g.2241.peg.2148